Generated by homology with MetaCyc database (JunGeng/Microbiota-D3): ethylene biosynthesis V (engineered)
Organism: an organism or community that the file does not name
3 reactions and 4 genes.

- 2-phospho-D-glycerate <=> 3-phospho-D-glycerate in the system. 2,3-bisphosphoglycerate-independent phosphoglycerate mutase;2,3-bisphosphoglycerate-dependent phosphoglycerate mutase;cofactor-independent phosphoglycerate mutase (EC 5.4.2.12), encoded by WP_004846470.1 or WP_022003231.1. Rhea 15904; KEGG R01518.
- 2-phospho-D-glycerate <=> phosphoenolpyruvate + H2O in the system. enolase;phosphoglycerate enolase;phosphopyruvate hydratase (EC 4.2.1.11), encoded by WP_004846107.1. Rhea 10167; KEGG R00658.
- NADP+ + D-threo-isocitrate <=> 2-oxoglutarate + CO2 + NADPH in the system. isocitrate dehydrogenase;NADP-dependent isocitrate dehydrogenase;NADP+-dependent isocitrate dehydrogenase (EC 1.1.1.42), encoded by WP_009242599.1. Rhea 19632; KEGG R00267.